A KEGG organism pathway
Organism: Lysinibacillus sp. MHQ-1 (Prokaryotes > Bacteria > Bacillati > Bacillota)
Genes are placed on KEGG's reference pathway by orthology. The organism may not use every step.
Only part of this genome's gene assignments is listed here.

[Reactions]
D-Allose 6-phosphate <=> D-Allulose 6-phosphate (R09030, EC 5.3.1.6). Catalysed by ribose 5-phosphate isomerase B: rpiB (OL548_08970).

The pathway described above: Fructose and mannose metabolism - Lysinibacillus sp. MHQ-1
KEGG pathway lym00051
Class: Metabolism > Carbohydrate metabolism
